D-Glutamine and D-glutamate metabolism in Lactobacillus delbrueckii subsp. bulgaricus
Subsystem of Lactobacillus delbrueckii subsp. bulgaricus strain ND04 (Tjmoutinho/Lactobacillus), a genome-scale metabolic model of Lactobacillus delbrueckii subsp. bulgaricus. It holds 3 reactions and 3 genes.
The model file names no subsystems; reactions are grouped by the subsystem or pathway that their identifiers have in BiGG, VMH, KEGG or MetaCyc, so a group may be only a fragment of its pathway.

1. glutamate racemase, EC 5.1.1.3
   L-Glutamate <=> D-Glutamate  (cytosol)
   Genes: 1585_._25_._peg_._586 or 1585_._25_._peg_._34

2. UDP-N-acetylmuramoyl-L-alanine:D-glutamate ligase(ADP-forming), EC 6.3.2.9
   ATP + D-Glutamate + UDP-N-acetylmuramoyl-L-alanine => ADP + Phosphate + H+ + UDP-N-acetylmuramoyl-L-alanyl-D-glutamate  (cytosol)
   Genes: 1585_._25_._peg_._364

3. UDP-N-acetylmuramate:L-alanine ligase (ADP-forming), EC 6.3.2.8
   ATP + L-Alanine + UDP-MurNAc => ADP + Phosphate + H+ + UDP-N-acetylmuramoyl-L-alanine  (cytosol)